Path2Models BMID000000142806: Glycosphingolipid biosynthesis - ganglio series
Organism: Sinorhizobium meliloti 2011
2 reactions and 1 gene.
The model assigns no subsystems; reactions are grouped by the KEGG pathway of their KEGG reaction, so a group may be only a fragment of its pathway. Arrows are two-way because the pipeline did not curate directions.

1. (N-Acetylneuraminyl)-galactosylglucosylceramide N-acetylgalactosaminyltransferase, EC 2.4.1.165, 2.4.1.92
   H(+) + UDP + beta-D-GalNAc-(1->4)-[alpha-Neu5Ac-(2->3)]-beta-D-Gal-(1->4)-beta-D-Glc-(1<->1')-Cer ⇌ UDP-N-acetyl-alpha-D-galactosamine + alpha-N-acetylneuraminyl-(2->3)-alpha-D-galactosyl-(1->4)-beta-D-glucosyl-(1<->1)-ceramide  (intracellular)
   Genes: SM2011_b21160
   KEGG R04584, R04615

2. N-Acetyl-D-galactosaminyl-(N-acetylneuraminyl)-D-galactosyl-D- glucosylceramide N-acetylhexosaminohydrolase, EC 3.2.1.52
   H2O + beta-D-GalNAc-(1->4)-[alpha-Neu5Ac-(2->3)]-beta-D-Gal-(1->4)-beta-D-Glc-(1<->1')-Cer ⇌ N-acetyl-D-galactosamine + alpha-N-acetylneuraminyl-(2->3)-alpha-D-galactosyl-(1->4)-beta-D-glucosyl-(1<->1)-ceramide  (intracellular)
   Genes: SM2011_b21160
   KEGG R04586, R06004